Reactions with no subsystem in Pseudomonas putida KT2440
Subsystem of Published model iJN746, a genome-scale metabolic model of Pseudomonas putida KT2440. It holds 32 reactions and 35 genes.

- CoA + S-Succinyldihydrolipoamide ⇌ Dihydrolipoamide + Succinyl-CoA in the cytosol. oxoglutarate dehydrogenase (dihydrolipoamide S-succinyltransferase) reversible, encoded by PP_4188.
- 0.05 5-Methyltetrahydrofolate + 5e-05 Acetyl-CoA + 0.488 L-Alanine + 0.001 AMP + 0.281 L-Arginine + 0.229 L-Asparagine + 0.229 L-Aspartate + 45.7318 ATP + 6e-06 CoA + 0.0005 cyclopropane phosphatidylethanolamine (dihexadec-9,10-cyclo-anoyl, n-C16:0 cyclo) + 0.0005 cyclopropane phosphatidylethanolamine (dioctadec-11,12-cyclo-anoyl, n-C18:0 cyclo) + 0.0005 cyclopropane phosphatidylglycerol (dihexadec-9,10-cyclo-anoyl, n-C16:0 cyclo) + 0.0005 cyclopropane phosphatidylglycerol (dioctadec-11,12-cyclo-anoyl, n-C18:0 cyclo) + 0.126 CTP + 0.087 L-Cysteine + 0.0247 dATP + 0.0254 dCTP + 0.0254 dGTP + 0.0247 dTTP + 1e-05 FAD + 0.25 L-Glutamine + 0.25 L-Glutamate + 0.582 Glycine + 0.203 GTP + 45.5608 H2O + 0.0005 Heme O + 0.09 L-Histidine + 0.276 L-Isoleucine + 0.428 L-Leucine + 0.326 L-Lysine + 0.146 L-Methionine + 0.00215 NAD+ + 5e-05 NADH + 0.00013 NADP+ + 0.0004 NADPH + 0.0005 phosphatidylethanolamine (didodecanoyl, n-C12:0) + 0.0005 phosphatidylethanolamine (dihexadecanoyl, n-C16:0) + 0.0005 phosphatidylethanolamine (dihexadec-9enoyl, n-C16:1) + 0.0005 phosphatidylethanolamine (dioctadecanoyl, n-C18:0) + 0.0005 phosphatidylethanolamine (dioctadec-11-enoyl, n-C18:1) + 0.0005 Phosphatidylglycerol (didodecanoyl, n-C12:0) + 0.0005 Phosphatidylglycerol (dihexadecanoyl, n-C16:0) + 0.0005 Phosphatidylglycerol (dioctadecanoyl, n-C18:0) + 0.176 L-Phenylalanine + 0.21 L-Proline + 0.035 Putrescine + 0.205 L-Serine + 0.0005 Siroheme + 3e-06 Succinyl-CoA + 0.241 L-Threonine + 0.054 L-Tryptophan + 0.131 L-Tyrosine + 0.003 UDPglucose + 0.136 UTP + 0.402 L-Valine → 45.5608 ADP + 45.5603 H+ + 45.5628 Phosphate + 0.7302 Diphosphate in the cytosol. BiomassKT_TEMP (based on Ecoli, arbitrary values for lipids and heme), no gene assigned.
- Ethanol + Pyrroloquinoline-quinone → Acetaldehyde + Reduced pyrroloquinoline-quinone in the cytosol. alcohol dehydrogenase, forward rxn (ethanol -> acetaldehyde) (EC 1.1.1.1, 1.1.99.8), encoded by PP_2674.
- Acetaldehyde + H2O + NAD+ ⇌ Acetate + 2 H+ + NADH in the cytosol. aldehyde dehydrogenase (acetaldehyde, NAD), encoded by PP_0545.
- Acetate + ATP + CoA ⇌ Acetyl-CoA + AMP + Diphosphate in the cytosol. acetyl-CoA synthetase reversible, encoded by PP_4487 or PP_4702.
- Acetyl-CoA + ATP + Bicarbonate ⇌ ADP + H+ + Malonyl-CoA + Phosphate in the cytosol. acetyl-CoA carboxylase, reversible reaction, encoded by PP_0558 and PP_1996 and PP_1607 and PP_0559.
- O-Acetyl-L-homoserine + Hydrogen sulfide ⇌ Acetate + H+ + L-Homocysteine in the cytosol. O-Acetyl-L-homoserine acetate-lyase (adding methanethiol), encoded by PP_2528.
- 5-Methyltetrahydropteroyltri-L-glutamate + L-Homocysteine ⇌ L-Methionine + Tetrahydropteroyltri-L-glutamate in the cytosol. 5-methyltetrahydropteroyltriglutamate-homocysteine S-methyltransferase, encoded by PP_2698.
- L-Allo-threonine ⇌ Acetaldehyde + Glycine in the cytosol. L-allo-Threonine Aldolase, encoded by PP_0321.
- L-Arginine + H2O → L-Citrulline + Ammonium in the cytosol. Arginine Deiminase, encoded by PP_1001.
- ATP + 5-Phospho-alpha-D-ribose 1-diphosphate ⇌ Diphosphate + 1-(5-Phosphoribosyl)-ATP in the cytosol. ATP phosphoribosyltransferase reversible, encoded by PP_0965.
- O-Acetyl-L-serine + Thiosulfate → Acetate + S-Sulfo-L-cysteine in the cytosol. cysteine synthase (S-sulfo-L-cysteine), encoded by PP_1654.
- L-Cystathionine + H2O ⇌ 2-Oxobutanoate + L-Cysteine + Ammonium in the cytosol. cystathionine gamma-lyase, encoded by PP_4594 or PP_0659.
- (S)-Dihydroorotate + O2 ⇌ Hydrogen peroxide + Orotate in the cytosol. dihydoorotic acid dehydrogenase, encoded by PP_2095.
- 3-Dehydroquinate ⇌ 3-Dehydroshikimate + H2O in the cytosol. 3-dehydroquinate dehydratase, encoded by PP_0560 or PP_2407 or PP_3003.
- L-Glutamate 5-semialdehyde ⇌ 1-Pyrroline-5-carboxylate + H2O + H+ in the cytosol. L-glutamate 5-semialdehyde dehydratase, reversible, no gene assigned.
- Oxidized glutathione + H+ + NADPH → 2 Reduced glutathione + NADP+ in the cytosol. glutathione oxidoreductase, encoded by PP_3819.
- Guanosine 3'-diphosphate 5'-triphosphate + H2O ⇌ H+ + Phosphate + Guanosine 3',5'-bis(diphosphate) in the cytosol. guanosine-5'-triphosphate,3'-diphosphate diphosphatase, encoded by PP_5216.
- H+ + Bicarbonate ⇌ carbonic acid in the cytosol. carboxylic acid dissociation, no gene assigned.
- 3-Oxohexanoyl-CoA + CoA → Acetyl-CoA + Butanoyl-CoA in the cytosol. 3-ketoacyl-CoA thiolase, encoded by PP_2137 or PP_2215.
- 3-Oxooctanoyl-CoA + CoA → Acetyl-CoA + Hexanoyl-CoA (n-C6:0CoA) in the cytosol. 3-ketoacyl-CoA thiolase, encoded by PP_2137.
- 3-Oxodecanoyl-CoA + CoA → Acetyl-CoA + Octanoyl-CoA (n-C8:0CoA) in the cytosol. 3-ketoacyl-CoA thiolase, encoded by PP_2137.
- 3-Oxododecanoyl-CoA + CoA → Acetyl-CoA + Decanoyl-CoA (n-C10:0CoA) in the cytosol. 3-ketoacyl-CoA thiolase, encoded by PP_2137.
- 3-Oxotetradecanoyl-CoA + CoA → Acetyl-CoA + Dodecanoyl-CoA (n-C12:0CoA) in the cytosol. 3-ketoacyl-CoA thiolase, encoded by PP_2137.
- 3-Oxohexadecanoyl-CoA + CoA → Acetyl-CoA + Tetradecanoyl-CoA (n-C14:0CoA) in the cytosol. 3-ketoacyl-CoA thiolase, encoded by PP_2137.
- 2-Hydroxy-2,4-pentadienoate + H2O → 4-Hydroxy-2-oxovalerate in the cytosol. 2-oxopent-4-enoate hydratase(m-xylene), encoded by pWW0_094.
- 4-Hydroxy-2-oxovalerate → Acetaldehyde + Pyruvate in the cytosol. 4-hydroxy-2-oxopentanoate aldolase(m-xylene), encoded by pWW0_092.
- L-Serine ⇌ Ammonium + Pyruvate in the cytosol. L-serine deaminase (rev), encoded by PP_0987 or PP_0297 or PP_3144.
- 1-(5-Phosphoribosyl)-5-[(5-phosphoribosylamino)methylideneamino]imidazole-4-carboxamide → 5-[(5-phospho-1-deoxyribulos-1-ylamino)methylideneamino]-1-(5-phosphoribosyl)imidazole-4-carboxamide in the cytosol. 1-(5-phosphoribosyl)-5-[(5-phosphoribosylamino)methylideneamino)imidazole-4-carboxamide isomerase (irreversible), encoded by PP_0292.
- 3-Phosphohydroxypyruvate + L-Glutamate ⇌ 2-Oxoglutarate + O-Phospho-L-serine in the cytosol. phosphoserine transaminase reversible, encoded by PP_1768.
- ATP + D-Ribose ⇌ ADP + H+ + alpha-D-Ribose 5-phosphate in the cytosol. ribokinase reversible, encoded by PP_2458.
- C'-(3-Indolyl)-glycerol 3-phosphate + L-Serine ⇌ Glyceraldehyde 3-phosphate + H2O + L-Tryptophan in the cytosol. tryptophan synthase (indoleglycerol phosphate), encoded by PP_0083 and PP_0082.

Genes: PP_0558, PP_1996, PP_1607, PP_0559, PP_4487, PP_4702, PP_4188, PP_2674, PP_0545, PP_1001, PP_0965, PP_1654, PP_4594, PP_0659, PP_2095, PP_0560, PP_2407, PP_3003, PP_3819, PP_5216, pWW0_092, PP_2137, PP_2215, PP_2528, PP_2698, pWW0_094, PP_0292, PP_1768, PP_2458, PP_0987, PP_0297, PP_3144, PP_0321, PP_0083, PP_0082